Pathway: Biosynthesis of amino acids - Nostoc linckia
KEGG pathway nlk01230
Organism: Nostoc linckia (Prokaryotes > Bacteria > Cyanobacteriota > Nostoc)
The steps and any description are KEGG's general ones. This genome's genes are matched to them by orthology.
Only part of this genome's gene assignments is listed here.
Class: Pathway map

## Citrate cycle, first carbon oxidation, oxaloacetate => 2-oxoglutarate (module M00010, complete in this genome)
1) Oxaloacetate + Acetyl-CoA => Citrate. Citrate + CoA <=> Acetyl-CoA + H2O + Oxaloacetate (R00351, EC 2.3.3.5). Catalysed by 2-methylcitrate synthase: NIES25_40110.
2) Citrate => Isocitrate. Citrate <=> cis-Aconitate + H2O (R01325, EC 4.2.1.3). Catalysed by aconitate hydratase 2 / 2-methylisocitrate dehydratase: NIES25_63400. Then: Isocitrate <=> cis-Aconitate + H2O (R01900, EC 4.2.1.3). Catalysed by aconitate hydratase 2 / 2-methylisocitrate dehydratase: NIES25_63400. Alternatively: Citrate <=> Isocitrate (R01324, EC 4.2.1.3). Catalysed by aconitate hydratase 2 / 2-methylisocitrate dehydratase: NIES25_63400.
3) Isocitrate => 2-Oxoglutarate. Isocitrate + NADP+ <=> Oxalosuccinate + NADPH + H+ (R01899, EC 1.1.1.42). Catalysed by isocitrate dehydrogenase: NIES25_27150. Then: Oxalosuccinate <=> 2-Oxoglutarate + CO2 (R00268, EC 1.1.1.42). Catalysed by isocitrate dehydrogenase: NIES25_27150. Alternatively: Isocitrate + NADP+ <=> 2-Oxoglutarate + CO2 + NADPH + H+ (R00267, EC 1.1.1.42). Catalysed by isocitrate dehydrogenase: NIES25_27150.

## Further reactions
- Pyruvate => (S)-2-Acetolactate. (S)-2-Acetolactate + CO2 <=> 2 Pyruvate (R00226, EC 2.2.1.6). Catalysed by acetolactate synthase I/II/III large subunit: NIES25_01150; acetolactate synthase I/III small subunit: NIES25_12410.
- (R)-2,3-Dihydroxy-3-methylbutanoate => 3-Methyl-2-oxobutanoic acid. (R)-2,3-Dihydroxy-3-methylbutanoate <=> 3-Methyl-2-oxobutanoic acid + H2O (R04441, EC 4.2.1.9). Catalysed by dihydroxy-acid dehydratase: NIES25_09150.
- 2-Oxobutanoate => (S)-2-Aceto-2-hydroxybutanoate. Pyruvate + 2-Oxobutanoate <=> (S)-2-Aceto-2-hydroxybutanoate + CO2 (R08648, EC 2.2.1.6). Catalysed by acetolactate synthase I/II/III large subunit: NIES25_01150; acetolactate synthase I/III small subunit: NIES25_12410.
- (R)-2,3-Dihydroxy-3-methylpentanoate => (S)-3-Methyl-2-oxopentanoic acid. (R)-2,3-Dihydroxy-3-methylpentanoate <=> (S)-3-Methyl-2-oxopentanoic acid + H2O (R05070, EC 4.2.1.9). Catalysed by dihydroxy-acid dehydratase: NIES25_09150.
- L-Cystathionine => L-Homocysteine. L-Cystathionine + H2O <=> L-Homocysteine + Ammonia + Pyruvate (R01286, EC 4.4.1.13). Catalysed by cysteine-S-conjugate beta-lyase: NIES25_29660.
- N-Acetyl-L-glutamate 5-phosphate => N-Acetyl-L-glutamate 5-semialdehyde. N-Acetyl-L-glutamate 5-semialdehyde + Orthophosphate + NADP+ <=> N-Acetyl-L-glutamate 5-phosphate + NADPH + H+ (R03443, EC 1.2.1.38). Catalysed by N-acetyl-gamma-glutamyl-phosphate reductase: NIES25_45090.
- Phosphoenolpyruvate => Pyruvate. ATP + Pyruvate <=> ADP + Phosphoenolpyruvate (R00200, EC 2.7.1.40). Catalysed by pyruvate kinase: NIES25_13260.
- D-Ribulose 5-phosphate <=> D-Ribose 5-phosphate. D-Ribose 5-phosphate <=> D-Ribulose 5-phosphate (R01056, EC 5.3.1.6). Catalysed by ribose 5-phosphate isomerase B: NIES25_66040.
- O-Phospho-L-homoserine => L-Threonine. O-Phospho-L-homoserine + H2O <=> L-Threonine + Orthophosphate (R01466, EC 4.2.3.1). Catalysed by threonine synthase: NIES25_37490.
- D-Fructose 6-phosphate <=> D-Fructose 1,6-bisphosphate. ATP + D-Fructose 6-phosphate <=> ADP + D-Fructose 1,6-bisphosphate (R00756, EC 2.7.1.11). Catalysed by ATP-dependent phosphofructokinase / diphosphate-dependent phosphofructokinase: NIES25_05030.
- 3-Phospho-D-glycerate <=> 3-Phosphonooxypyruvate. 3-Phospho-D-glycerate + NAD+ <=> 3-Phosphonooxypyruvate + NADH + H+ (R01513, EC 1.1.1.95). Catalysed by D-3-phosphoglycerate dehydrogenase / 2-oxoglutarate reductase: NIES25_38880.
- O-Acetyl-L-serine + Hydrogen sulfide => L-Cysteine. O-Acetyl-L-serine + Hydrogen sulfide <=> L-Cysteine + Acetate (R00897, EC 2.5.1.47). Catalysed by cysteine synthase: NIES25_42440.
- D-Ribose 5-phosphate => 5-Phospho-alpha-D-ribose 1-diphosphate. ATP + D-Ribose 5-phosphate <=> AMP + 5-Phospho-alpha-D-ribose 1-diphosphate (R01049, EC 2.7.6.1). Catalysed by ribose-phosphate pyrophosphokinase: NIES25_41560.
- 1-(5-Phospho-D-ribosyl)-ATP => Phosphoribosyl-AMP. 1-(5-Phospho-D-ribosyl)-ATP + H2O <=> Phosphoribosyl-AMP + Diphosphate (R04035, EC 3.6.1.31). Catalysed by phosphoribosyl-AMP cyclohydrolase / phosphoribosyl-ATP pyrophosphohydrolase: NIES25_53630.
- Phosphoribosyl-AMP => 5-(5-Phospho-D-ribosylaminoformimino)-1-(5-phosphoribosyl)-imidazole-4-carboxamide. Phosphoribosyl-AMP + H2O <=> 5-(5-Phospho-D-ribosylaminoformimino)-1-(5-phosphoribosyl)-imidazole-4-carboxamide (R04037, EC 3.5.4.19). Catalysed by phosphoribosyl-AMP cyclohydrolase / phosphoribosyl-ATP pyrophosphohydrolase: NIES25_53630.
- L-Aspartate 4-semialdehyde => L-2,4-Diaminobutanoate. L-Glutamate + L-Aspartate 4-semialdehyde <=> 2-Oxoglutarate + L-2,4-Diaminobutanoate (R06977, EC 2.6.1.76). Catalysed by diaminobutyrate-2-oxoglutarate transaminase: ectB (NIES25_01640).
- 3-Methyl-2-oxobutanoic acid => alpha-Isopropylmalate. alpha-Isopropylmalate + CoA <=> Acetyl-CoA + 3-Methyl-2-oxobutanoic acid + H2O (R01213, EC 2.3.3.13). Catalysed by 2-isopropylmalate synthase: leuI (NIES25_56220).
- L-Aspartate => L-Asparagine. ATP + L-Aspartate + L-Glutamine + H2O <=> AMP + Diphosphate + L-Asparagine + L-Glutamate (R00578, EC 6.3.5.4). Catalysed by asparagine synthase (glutamine-hydrolysing): NIES25_66600.
- O-Phospho-L-serine => L-Cysteine. O-Phospho-L-serine + Hydrogen sulfide <=> L-Cysteine + Orthophosphate (R07274, EC 2.5.1.47). Catalysed by cysteine synthase: NIES25_42440.

## Modules complete in this genome
- Cysteine biosynthesis, serine => cysteine (M00021)
- Ornithine biosynthesis, glutamate => ornithine (M00028)
- Citrate cycle, first carbon oxidation, oxaloacetate => 2-oxoglutarate (M00010)
- Glycolysis, core module involving three-carbon compounds (M00002)
- PRPP biosynthesis, ribose-5P => PRPP (M00005)
- Pentose phosphate pathway, non-oxidative phase, fructose-6P => ribose-5P (M00007)
- Leucine biosynthesis, 2-oxoisovalerate => 2-oxoisocaproate (M00432)
